Glycolysis / Gluconeogenesis in Neisseria cinerea
Subsystem of 483.52 (emmamglass/PATHGENN), a genome-scale metabolic model of Neisseria cinerea. It holds 22 reactions and 28 genes.
The model file names no subsystems; reactions are grouped by the subsystem or pathway that their identifiers have in BiGG, VMH, KEGG or MetaCyc, so a group may be only a fragment of its pathway.
Identifiers like ncz:NCTC10294_00011 are KEGG genes, often of other species, which seem to stand in for this genome's matching genes.

1. 1,6-Diphosphofructose aldolase (rxn38097_c), EC 4.1.2.13
   1,6-di-O-phosphonato-beta-D-fructofuranose <-> Glycerone-phosphate + Glyceraldehyde3-phosphate  (cytosol)
   Genes: ncz:NCTC10294_00011

2. Triosephosphate Isomerase (rxn33035_c), EC 5.3.1.1
   Glyceraldehyde3-phosphate <-> Glycerone-phosphate  (cytosol)
   Genes: ncz:NCTC10294_00025

3. 3-phosphoglyceraldehyde dehydrogenase (rxn38113_c), EC 1.2.1.12, 1.2.1.59
   NAD + Phosphate + Glyceraldehyde3-phosphate <-> 1,3-Bisphospho-D-glycerate + NADH + H+  (cytosol)
   Genes: ncz:NCTC10294_01722

4. 3-PGK (rxn38257_c), EC 2.7.2.3
   ATP + 3-Phosphoglycerate <-> ADP + 1,3-Bisphospho-D-glycerate  (cytosol)
   Genes: dsd:GD606_04755 or ncz:NCTC10294_01571

5. ATP:alpha-D-glucose 6-phosphotransferase (rxn38359_c), EC 2.7.1.1, 2.7.1.2
   ALPHA-D-GLUCOSE + ATP <-> 6-O-phosphonato-alpha-D-glucopyranose + ADP + H+  (cytosol)
   Genes: pkt:AT984_10380 or ncz:NCTC10294_00839

6. RXN-6182 (rxn38399_c), EC 5.3.1.9
   6-O-phosphonato-alpha-D-glucopyranose <-> 6-O-phosphonato-beta-D-fructofuranose  (cytosol)
   Genes: ncz:NCTC10294_00047

7. D-fructose 1,6-diphosphatase (rxn30665_c), EC 3.1.3.11
   H2O + 1,6-di-O-phosphonato-beta-D-fructofuranose <-> Phosphate + 6-O-phosphonato-beta-D-fructofuranose  (cytosol)
   Genes: ncz:NCTC10294_00784

8. Glucokinase (rxn33404_c), EC 2.7.1.1, 2.7.1.2
   beta-D-Glucose + ATP <-> beta-D-Glucose 6-phosphate + ADP + H+  (cytosol)
   Genes: pkt:AT984_10380 or ncz:NCTC10294_00839

9. Glucose-6-Phosphate Isomerase (rxn34220_c), EC 5.1.3.15, 5.3.1.9
   D-glucose-6-phosphate <-> beta-D-Glucose 6-phosphate  (cytosol)
   Genes: ncz:NCTC10294_00047 or srh:BAY15_0072

10. Glucose-6-Phosphate Isomerase (rxn33486_c), EC 5.3.1.9
   beta-D-Glucose 6-phosphate <-> D-fructose-6-phosphate  (cytosol)
   Genes: ncz:NCTC10294_00047

11. Enzyme N6-(Dihydrolipoyl)Lysine:Nad+ Oxidoreductase; Dihydrolipoyl Dehydrogenase (rxn31329_c), EC 1.8.1.4
   Dihydrolipoamide-E + NAD <-> Enzyme N6-(lipoyl)lysine + NADH + H+  (cytosol)
   Genes: ncz:NCTC10294_00867 or ncz:NCTC10294_00609 or ncz:NCTC10294_00858

12. 2-Phospho-D-glycerate 2,3-phosphomutase (rxn35234_c), EC 5.4.2.1, 5.4.2.11, 5.4.2.12
   3-Phosphoglycerate <-> 2-Phospho-D-glycerate  (cytosol)
   Genes: ncz:NCTC10294_01080

13. 14-3-2-protein (rxn37953_c), EC 4.2.1.11
   2-Phospho-D-glycerate <-> H2O + Phosphoenolpyruvate  (cytosol)
   Genes: ncz:NCTC10294_00801

14. Gtp:Oxaloacetate Carboxy-Lyase (Adding Gtp;Phosphoenolpyruvate-Forming) (rxn00305_c), EC 4.1.1.32
   Oxaloacetate + GTP <-> CO2 + GDP + Phosphoenolpyruvate  (cytosol)
   Genes: tbz:BK011_03200

15. ALCOHOL-DEHYDROG-RXN (rxn38034_c), EC 1.1.1.1, 1.1.1.71
   Ethanol + NAD <-> NADH + H+ + Acetaldehyde  (cytosol)
   Genes: ncz:NCTC10294_00817 or std:SPPN_10495 or ncz:NCTC10294_00197

16. Acetaldehyde:NAD+ oxidoreductase (rxn00506_c), EC 1.2.1.3, 1.2.1.5
   H2O + NAD + Acetaldehyde -> NADH + Acetate + 2 H+  (cytosol)

17. Acetate--Coa Ligase (Adp-Forming) (rxn31758_c), EC 6.2.1.13
   ATP + CoA + Acetate <-> ADP + Phosphate + Acetyl-CoA  (cytosol)
   Genes: hhg:XM38_017340

18. DIHYDLIPACETRANS-RXN (rxn38077_c), EC 2.3.1.12
   Acetyl-CoA + Dihydrolipoamide <-> CoA + S-Acetyldihydrolipoamide  (cytosol)
   Genes: vmo:VMUT_1161 or ncz:NCTC10294_00610

19. 2-(alpha-Hydroxyethyl)thiamine diphosphate:lipoamide (rxn34254_c), EC 1.2.4.1
   Lipoamide + 2-Hydroxyethyl-ThPP <-> TPP + S-Acetyldihydrolipoamide  (cytosol)
   Genes: ncz:NCTC10294_00611

20. pyruvate dehydrogenase E1 component alpha subunit (rxn31361_c), EC 1.2.4.1, 2.2.1.6, 4.1.1.1
   Pyruvate + TPP + H+ -> CO2 + 2-Hydroxyethyl-ThPP  (cytosol)
   Genes: ncz:NCTC10294_01042 or ncz:NCTC10294_00611 or rub:GBA63_11955 or ncz:NCTC10294_01041

21. Itp:Oxaloacetate Carboxy-Lyase (Adding Itp; Phosphoenolpyruvate-Forming) (rxn00519_c), EC 4.1.1.32
   Oxaloacetate + ITP -> CO2 + Phosphoenolpyruvate + IDP  (cytosol)
   Genes: tbz:BK011_03200

22. Phosphoglucomutase (rxn33867_c), EC 5.4.2.2, 5.4.2.5
   Glucose-1-phosphate <-> D-glucose-6-phosphate  (cytosol)
   Genes: salx:SALLE_v1c03860 or ncz:NCTC10294_00435